Pathway: Sulfur metabolism - Haemophilus influenzae Rd KW20 (serotype d)
KEGG pathway hin00920
Organism: Haemophilus influenzae Rd KW20 (serotype d) (Prokaryotes > Bacteria > other Gammaproteobacteria > Haemophilus)
Genes are placed on KEGG's reference pathway by orthology. The organism may not use every step.
Class: Metabolism > Energy metabolism

Sulfur is an essential element for life and the metabolism of organic sulfur compounds plays an important role in the global sulfur cycle. Sulfur occurs in various oxidation states ranging from +6 in sulfate to -2 in sulfide (H2S). Sulfate reduction can occur in both an energy consuming assimilatory pathway and an energy producing dissimilatory pathway. The assimilatory pathway, which is found in a wide range of organisms, produces reduced sulfur compounds for the biosynthesis of S-containing amino acids and does not lead to direct excretion of sulfide. In the dissimilatory pathway, which is restricted to obligatory anaerobic bacterial and archaeal lineages, sulfate (or sulfur) is the terminal electron acceptor of the respiratory chain producing large quantities of inorganic sulfide. Both pathways start from the activation of sulfate by reaction with ATP to form adenylyl sulfate (APS). In the assimilatory pathway APS is converted to 3'-phosphoadenylyl sulfate (PAPS) and then reduced to sulfite, and sulfite is further reduced to sulfide by the assimilatory sulfite reductase. In the dissimilatory pathway APS is directly reduced to sulfite, and sulfite is further reduced to sulfide by the dissimilatory sulfite reductase. The capacity for oxidation of sulfur is quite widespread among bacteria and archaea, comprising phototrophs and chemolithoautotrophs. The SOX (sulfur-oxidation) system is a well-known sulfur oxidation pathway and is found in both photosynthetic and non-photosynthetic sulfur-oxidizing bacteria. Green sulfur bacteria and purple sulfur bacteria carry out anoxygenic photosynthesis with reduced sulfur compounds such as sulfide and elemental sulfur, as well as thiosulfate (in some species with the SOX system), as the electron donor for photoautotrophic growth. In some chemolithoautotrophic sulfur oxidizers (such as Thiobacillus denitrificans), it has been suggested that dissimilatory sulfur reduction enzymes operate in the reverse direction, forming a sulfur oxidation pathway from sulfite to APS and then to sulfate.

Cysteine biosynthesis, serine => cysteine (module M00021, complete in this genome):
1) L-Serine => O-Acetyl-L-serine. L-Serine + Acetyl-CoA <=> O-Acetyl-L-serine + CoA (R00586, EC 2.3.1.30). Catalysed by serine O-acetyltransferase: HI_0606.
2) O-Acetyl-L-serine + Hydrogen sulfide => L-Cysteine. O-Acetyl-L-serine + Hydrogen sulfide <=> L-Cysteine + Acetate (R00897, EC 2.5.1.47). Catalysed by cysteine synthase: HI_1103.

Further reactions:
* 3'-Phosphoadenylyl sulfate => Adenylyl sulfate. 3'-Phosphoadenylyl sulfate + H2O <=> Adenylyl sulfate + Orthophosphate (R00508, EC 3.1.3.7). Catalysed by 3'(2'), 5'-bisphosphate nucleotidase: HI_0559.
* O-Succinyl-L-homoserine + Hydrogen sulfide => Succinate + L-Homocysteine. O-Succinyl-L-homoserine + Hydrogen sulfide <=> L-Homocysteine + Succinate (R01288, EC 2.5.1.48). Catalysed by cystathionine gamma-synthase: HI_0086.
* Dimethyl sulfoxide => Dimethyl sulfide. Dimethyl sulfide + Menaquinone + H2O <=> Dimethyl sulfoxide + Menaquinol (R09501, EC 1.8.5.3). Catalysed by anaerobic dimethyl sulfoxide reductase subunit A: HI_1047; anaerobic dimethyl sulfoxide reductase subunit B: HI_1046; anaerobic dimethyl sulfoxide reductase subunit C: HI_1045.
* Thiosulfate => Sulfite. Thiosulfate + Cyanide ion <=> Sulfite + Thiocyanate (R01931, EC 2.8.1.1). Catalysed by thiosulfate sulfurtransferase: HI_0679.
* L-Homoserine => O-Succinyl-L-homoserine. Succinyl-CoA + L-Homoserine <=> CoA + O-Succinyl-L-homoserine (R01777, EC 2.3.1.46). Catalysed by homoserine O-acetyltransferase/O-succinyltransferase: HI_1263.

Modules complete in this genome:
* Cysteine biosynthesis, serine => cysteine (M00021)
